AGORA2 Campylobacter jejuni str NCCP No 15742: Peptide metabolism
Organism: Campylobacter jejuni str NCCP No 15742
18 reactions and 3 genes.

1. Hydrolysis of L-alanyl-L-aspartate, EC 3.4.11.23
   L-alanyl-L-aspartate + H2O <-> L-alanine + L-aspartate  (cytosol)
   Genes: H463_RS0107970 or H463_RS0104560 or H463_RS0104860
   MetaNetX MNXR63966

2. Hydrolysis of L-alanyl-L-glutamine, EC 3.4.11.23
   L-alanyl-L-glutamine + H2O <-> L-alanine + L-glutamine  (cytosol)
   Genes: H463_RS0107970 or H463_RS0104560 or H463_RS0104860
   MetaNetX MNXR63967

3. Hydrolysis of L-alanyl-L-glutamate, EC 3.4.11.23
   L-alanyl-L-glutamate + H2O <-> L-alanine + L-glutamate  (cytosol)
   Genes: H463_RS0107970 or H463_RS0104560 or H463_RS0104860
   MetaNetX MNXR46338

4. Hydrolysis of L-alanylglycine, EC 3.4.11.23
   L-alanylglycine + H2O <-> L-alanine + Glycine  (cytosol)
   Genes: H463_RS0107970 or H463_RS0104560 or H463_RS0104860
   MetaNetX MNXR63968

5. Hydrolysis of L-alanyl-L-histidine, EC 3.4.11.23
   L-alanyl-L-histidine + H2O <-> L-alanine + L-histidine  (cytosol)
   Genes: H463_RS0107970 or H463_RS0104560 or H463_RS0104860
   MetaNetX MNXR63969

6. Hydrolysis of L-alanyl-L-leucine, EC 3.4.11.23
   L-alanyl-L-leucine + H2O <-> L-alanine + L-leucine  (cytosol)
   Genes: H463_RS0107970 or H463_RS0104560 or H463_RS0104860
   MetaNetX MNXR14387

7. Hydrolysis of L-alanyl-L-threonine, EC 3.4.11.23
   L-alanyl-L-threonine + H2O <-> L-alanine + L-threonine  (cytosol)
   Genes: H463_RS0107970 or H463_RS0104560 or H463_RS0104860
   MetaNetX MNXR80879

8. Hydrolysis of L-methionyl-L-alanine, EC 3.4.11.23
   H2O + L-methionyl-L-alanine <-> L-alanine + L-methionine  (cytosol)
   Genes: H463_RS0107970 or H463_RS0104560 or H463_RS0104860
   MetaNetX MNXR80876

9. Hydrolysis of Glycyl-L-methionine, EC 3.4.11.23
   Glycyl-L-methionine + H2O <-> Glycine + L-methionine  (cytosol)
   Genes: H463_RS0107970 or H463_RS0104560 or H463_RS0104860
   MetaNetX MNXR63965

10. Hydrolysis of Glycyl-L-asparagine, EC 3.4.11.23
   Glycyl-L-asparagine + H2O <-> L-asparagine + Glycine  (cytosol)
   Genes: H463_RS0107970 or H463_RS0104560 or H463_RS0104860
   MetaNetX MNXR63971

11. Hydrolysis of Glycyl-L-aspartate, EC 3.4.11.23
   Glycyl-L-aspartate + H2O <-> L-aspartate + Glycine  (cytosol)
   Genes: H463_RS0107970 or H463_RS0104560 or H463_RS0104860
   MetaNetX MNXR63975

12. Hydrolysis of Glycyl-L-glutamine, EC 3.4.11.23
   Glycyl-L-glutamine + H2O <-> L-glutamine + Glycine  (cytosol)
   Genes: H463_RS0107970 or H463_RS0104560 or H463_RS0104860
   MetaNetX MNXR63972

13. Hydrolysis of Glycyl-L-glutamate, EC 3.4.11.23
   Glycyl-L-glutamate + H2O <-> L-glutamate + Glycine  (cytosol)
   Genes: H463_RS0107970 or H463_RS0104560 or H463_RS0104860
   MetaNetX MNXR63973

14. Hydrolysis of Glycylleucine, EC 3.4.11.2
   Glycylleucine + H2O <-> Glycine + L-leucine  (cytosol)
   Genes: H463_RS0107970 or H463_RS0104560 or H463_RS0104860
   MetaNetX MNXR100349

15. Hydrolysis of Glycylphenylalanine, EC 3.4.11.2
   Glycylphenylalanine + H2O <-> Glycine + L-phenylalanine  (cytosol)
   Genes: H463_RS0107970 or H463_RS0104560 or H463_RS0104860
   MetaNetX MNXR100357

16. Hydrolysis of Prolylglycine, EC 3.4.13.18
   Glycylproline + H2O <-> Glycine + L-proline  (cytosol)
   Genes: H463_RS0107970 or H463_RS0104560 or H463_RS0104860
   MetaNetX MNXR100360

17. Hydrolysis of Glycyl-L-tyrosine, EC 3.4.11.23
   Glycyl-L-tyrosine + H2O <-> Glycine + L-tyrosine  (cytosol)
   Genes: H463_RS0107970 or H463_RS0104560 or H463_RS0104860
   MetaNetX MNXR29607

18. Gly-Cys aminopeptidase
   Gly-Cys + H2O -> L-cysteine + Glycine  (cytosol)
   Genes: H463_RS0107970 or H463_RS0104560 or H463_RS0104860
   MetaNetX MNXR29604